Nitrotoluene degradation in Neisseria meningitidis M7124
Subsystem of 1095685.4 (emmamglass/PATHGENN), a genome-scale metabolic model of Neisseria meningitidis M7124. It holds 3 reactions and 1 gene.
The model file names no subsystems; reactions are grouped by the subsystem or pathway that their identifiers have in BiGG, VMH, KEGG or MetaCyc, so a group may be only a fragment of its pathway.
Identifiers like capf:FOC45_11760 are KEGG genes, often of other species, which seem to stand in for this genome's matching genes.

1. rxn07804 (rxn07804_c), EC 1.-.-.-
   Trinitrotoluene + 2 NADPH + 2 H+ <=> 4-Hydroxylamino-2,6-dinitrotoluene + H2O + 2 NADP  (cytosol)
   Genes: capf:FOC45_11760

2. rxn07807 (rxn07807_c), EC 1.-.-.-
   2 NADH + 2 H+ + Trinitrotoluene <=> H2O + 2 NAD + 4-Hydroxylamino-2,6-dinitrotoluene  (cytosol)
   Genes: capf:FOC45_11760

3. rxn07832 (rxn07832_c), EC 1.-.-.-
   2 NADH + 2 H+ + Trinitrotoluene <=> 2-Hydroxylamino-4,6-dinitrotoluene + H2O + 2 NAD  (cytosol)
   Genes: capf:FOC45_11760